Cardiolipin Biosynthesis CL(18:2(9Z,11Z)/20:4(5Z,8Z,11Z,14Z)/18:2(9Z,11Z)/18:2(9Z,11Z)) (SMP0216611)

Organism: Homo sapiens
Category: Metabolite Pathway / Metabolic

Summary
Cardiolipin (CL) is an important component of the inner mitochondrial membrane where it constitutes about 20% of the total lipid composition. It is essential for the optimal function of numerous enzymes that are involved in mitochondrial energy metabolism (Wikipedia). Cardiolipin biosynthesis occurs mainly in the mitochondria, but there also exists an alternative synthesis route for CDP-diacylglycerol that takes place in the endoplasmic reticulum. This second route may supplement this pathway. All membrane-localized enzymes are coloured dark green in the image. First, dihydroxyacetone phosphate (or glycerone phosphate) from glycolysis is used by the cytosolic enzyme glycerol-3-phosphate dehydrogenase [NAD(+)] to synthesize sn-glycerol 3-phosphate. Second, the mitochondrial outer membrane enzyme glycerol-3-phosphate acyltransferase esterifies an acyl-group to the sn-1 position of sn-glycerol 3-phosphate to form 1-acyl-sn-glycerol 3-phosphate (lysophosphatidic acid or LPA). Third, the enzyme 1-acyl-sn-glycerol-3-phosphate acyltransferase converts LPA into phosphatidic acid (PA or 1,2-diacyl-sn-glycerol 3-phosphate) by esterifying an acyl-group to the sn-2 position of the glycerol backbone. PA is then transferred to the inner mitochondrial membrane to continue cardiolipin synthesis. Fourth, magnesium-dependent phosphatidate cytidylyltransferase catalyzes the conversion of PA into CDP-diacylglycerol. Fifth, CDP-diacylglycerol--glycerol-3-phosphate 3-phosphatidyltransferase synthesizes phosphatidylglycerophosphate (PGP). Sixth, phosphatidylglycerophosphatase and protein-tyrosine phosphatase dephosphorylates PGP to form phosphatidylglycerol (PG). Last, cardiolipin synthase catalyzes the synthesis of cardiolipin by transferring a phosphatidyl group from a second CDP-diacylglycerol to PG. It requires a divalent metal cation cofactor.

References
PMID 16678169, PMID 21173190, PMID 22409430, PMID 18238778, PMID 16460752, PMID 24549054, PMID 7772607, PMID 14702039, PMID 17974005